One subsystem of AGORA2 Streptococcus parasanguinis FW213, a genome-scale metabolic model of Streptococcus parasanguinis FW213, version 2.01: 6 reactions and 6 genes.

1. 4-Hydroxy-L-threonine synthase, EC 4.2.3.1
   Water + O-Phospho-4-hydroxy-L-threonine -> 4-Hydroxy-L-threonine + hydrogenphosphate  (cytosol)
   Genes: SPAF_RS00605 or WP_014712664.1
   MetaNetX MNXR239

2. Pyridoxamine Kinase, EC 2.7.1.35
   ATP + Pyridoxamine -> ADP + proton + Pyridoxamine 5-phosphate  (cytosol)
   Genes: WP_014713501.1 or SPAF_RS06505
   Rhea 25107; KEGG R02493; MetaNetX MNXR103357

3. Pyridoxamine 5-Phosphate Oxidase, EC 1.4.3.5
   Water + O2 + Pyridoxamine 5-phosphate -> Hydrogen peroxide + Ammonium + Pyridoxal 5-phosphate  (cytosol)
   Genes: WP_014713936.1
   MetaNetX MNXR84084

4. Pyridoxal Kinase, EC 2.7.1.35
   ATP + Pyridoxal -> ADP + proton + Pyridoxal 5-phosphate  (cytosol)
   Genes: 1114965.3.456_12.peg
   Rhea 10227; KEGG R00174; MetaNetX MNXR103361

5. Pyridoxine Kinase, EC 2.7.1.35
   ATP + Pyridoxine -> ADP + proton + Pyridoxine 5-phosphate  (cytosol)
   Genes: SPAF_RS06505 or WP_014713501.1
   Rhea 25111; KEGG R01909; MetaNetX MNXR103362

6. pyridoxine 5-phosphate oxidase (anaerboic, EC 1.4.3.5
   Nicotinamide adenine dinucleotide + Pyridoxine 5-phosphate -> proton + Nicotinamide adenine dinucleotide - reduced + Pyridoxal 5-phosphate  (cytosol)

Subsystem: Vitamin B6 metabolism